Lipopolysaccharide biosynthesis in Kosakonia sacchari SP1
Subsystem of KBase model GCF_000300455.3, a genome-scale metabolic model of Kosakonia sacchari SP1. It holds 18 reactions and 15 genes.
The model file names no subsystems; reactions are grouped by the subsystem or pathway that their identifiers have in BiGG, VMH, KEGG or MetaCyc, so a group may be only a fragment of its pathway.

- H2O + Phosphoenolpyruvate + D-Arabinose5-phosphate => Phosphate + 3-Deoxy-D-manno-octulosonate8-phosphate in the cytosol. phosphoenolpyruvate:D-arabinose-5-phosphate C-(1-carboxyvinyl)transferase (phosphate-hydrolysing, 2-carboxy-2-oxoethyl-forming) (EC 2.5.1.55, 4.1.2.16), encoded by kdsA.
- H2O + 3-Deoxy-D-manno-octulosonate8-phosphate => Phosphate + KDO in the cytosol. 3-Deoxy-D-manno-octulosonate-8-phosphate 8-phosphohydrolase (EC 3.1.3.45), encoded by kdsC.
- CTP + KDO => PPi + H+ + CMP-KDO in the cytosol. CTP:3-deoxy-D-manno-octulosonate cytidylyltransferase (EC 2.7.7.38), encoded by kdsB.
- CMP-KDO + KDO-lipid IV(A) <=> CMP + H+ + kdo2-lipid iva in the cytosol. CMP-3-deoxy-D-manno-oct-2-ulosonate:(KDO)-lipid IVA 3-deoxy-D-manno-oct-2-ulosonate transferase (EC 2.4.99.13), encoded by waaA.
- kdo2-lipid iva + Dodecanoyl-ACP => Lauroyl-KDO2-lipid IV(A) + ACP in the cytosol. Endotoxin Synthesis (lauroyl transferase) (EC 2.3.1.-, 2.3.1.241), encoded by C813_RS36850 and lpxM and lpxP.
- Lauroyl-KDO2-lipid IV(A) + Myristoyl-ACP => kdo2-lipid a + ACP in the cytosol. Endotoxin Synthesis (myristoyl transferase) (EC 2.3.1.-), no gene assigned.
- CMP-KDO + Lipid IV(A) <=> CMP + H+ + KDO-lipid IV(A) in the cytosol. CMP-3-deoxy-D-manno-oct-2-ulosonate:lipid IVA 3-deoxy-D-manno-oct-2-ulosonate transferase (EC 2.4.99.12), encoded by waaA.
- UDP-N-acetylglucosamine + H+ + HMA => UDP-3-O-(beta-hydroxymyristoyl)-N-acetylglucosamine + ACP in the cytosol. (R)-3-Hydroxytetradecanoly-[acyl-carrier-protein]:UDP-N-acetyl-glucosamine 3-O-(3-hydroxytetradecanoyl)transferase (EC 2.3.1.129), encoded by lpxA.
- H2O + UDP-3-O-(beta-hydroxymyristoyl)-N-acetylglucosamine <=> Acetate + UDP-3-O-(beta-hydroxymyristoyl)-D-glucosamine in the cytosol. UDP-3-O-[(3R)-3-hydroxymyristoyl]-N-acetylglucosamine amidohydrolase (EC 3.5.1.108), encoded by lpxC.
- UDP-3-O-(beta-hydroxymyristoyl)-D-glucosamine + HMA => UDP-2,3-bis(3-hydroxytetradecanoyl)glucosamine + ACP in the cytosol. (3R)-3-hydroxymyristoyl-[acyl-carrier protein]:UDP-3-O-[(3R)-3-hydroxymyristoyl]-alpha-D-glucosamine N-acetyltransferase (EC 2.3.1.191), encoded by lpxD.
- UDP-2,3-bis(3-hydroxytetradecanoyl)glucosamine + Lipid X <=> UDP + Lipid A disaccharide in the cytosol. UDP-2,3-bis(3-hydroxytetradecanoyl)glucosamine:2,3-bis-(3-hydroxytetradecanoyl)-alpha-D-glucosaminyl-1-phosphate 2,3-bis(3-hydroxytetradecanoyl)-glucosaminyltransferase (EC 2.4.1.182), encoded by lpxB.
- ATP + Lipid A disaccharide <=> ADP + H+ + Lipid IV(A) in the cytosol. ATP:2,3,2',3'-tetrakis(3-hydroxytetradecanoyl)-D-glucosaminyl-beta-D-1,6-glucosaminyl-alpha-phosphate 4-O'-phosphotransferase (EC 2.7.1.130), encoded by lpxK.
- H2O + UDP-2,3-bis(3-hydroxytetradecanoyl)glucosamine => 2 H+ + UMP + Lipid X in the cytosol. UDP-2,3-bis[(3R)-3-hydroxymyristoyl]-alpha-D-glucosamine 2,3-bis[(3R)-3-hydroxymyristoyl]-beta-D-glucosaminyl 1-phosphate phosphohydrolase (EC 3.6.1.54), encoded by lpxH.
- Sedoheptulose7-phosphate => D-Glycero-D-manno-heptose7-phosphate in the cytosol. D-glycero-beta-D-manno-heptose-7-phosphate aldose-ketose-isomerase (EC 5.3.1.28), no gene assigned.
- ATP + D-Glycero-D-manno-heptose7-phosphate => ADP + H+ + D-Glycero-D-manno-heptose1-7-bisphosphate in the cytosol. ATP:D-glycero-beta-D-manno-heptose 7-phosphate 1-phosphotransferase (EC 2.7.1.167), no gene assigned.
- H2O + D-Glycero-D-manno-heptose1-7-bisphosphate => Phosphate + D-Glycero-D-manno-heptose1-phosphate in the cytosol. D-glycero-beta-D-manno-heptose 1,7-bisphosphate 7-phosphohydrolase (EC 3.1.3.82), encoded by gmhB.
- ATP + D-Glycero-D-manno-heptose1-phosphate => PPi + ADP-D-glycero-D-manno-heptose in the cytosol. ATP:D-glycero-beta-D-manno-heptose 1-phosphate adenylyltransferase (EC 2.7.7.70), no gene assigned.
- ADP-D-glycero-D-manno-heptose <=> ADP-L-glycero-D-manno-heptose in the cytosol. ADP-D-glycero-D-manno-heptose 6-epimerase (EC 5.1.3.20), encoded by rfaD.